AGORA2 Escherichia coli KTE180: Pyrimidine synthesis
Organism: Escherichia coli KTE180
23 reactions and 22 genes.

- 2 ATP + L-glutamine + Water + Bicarbonate => 2 ADP + Carbamoyl phosphate + L-glutamate + 2 proton + hydrogenphosphate in the cytosol. Carbamoyl-Phosphate Synthase (Glutamine-Hydrolysing) (EC 6.3.5.5), encoded by 1169404.3.4931_4.peg or 1169404.3.4932_1.peg.
- L-aspartate + Carbamoyl phosphate => N-Carbamoyl-L-aspartate + proton + hydrogenphosphate in the cytosol. aspartate carbamoyltransferase (EC 2.1.3.2), encoded by 1169404.3.4688_5.peg.
- (S)-dihydroorotate + Water <=> N-Carbamoyl-L-aspartate + proton in the cytosol. Dihydroorotase (EC 3.5.2.3), encoded by 1169404.3.1193_6.peg.
- ATP + L-glutamine + Water + UTP => ADP + CTP + L-glutamate + 2 proton + hydrogenphosphate in the cytosol. CTP Synthase (Glutamine) (EC 6.3.4.2), encoded by 1169404.3.3030_19.peg.
- (S)-dihydroorotate + Ubiquinone-8 => Orotate + Ubiquinol-8 in the cytosol. dihydoorotic acid dehydrogenase (quinone8) (EC 1.3.5.2), encoded by 1169404.3.1058_7.peg.
- Orotate + 5-Phospho-alpha-D-ribose 1-diphosphate => Orotidine 5-phosphate + Diphosphate in the cytosol. Orotidine-5-phosphate pyrophosphate phosphoribosyltransferase (EC 2.4.2.10), encoded by 1169404.3.4003_13.peg.
- proton + Orotidine 5-phosphate => Carbon dioxide + UMP in the cytosol. Orotidine-5-Phosphate Decarboxylase (EC 4.1.1.23), encoded by 1169404.3.1468_14.peg.
- (S)-dihydroorotate + Menaquinone 8 => Menaquinol 8 + Orotate in the cytosol. dihydroorotic acid (menaquinone-8) (EC 1.3.5.2), encoded by 1169404.3.1058_7.peg.
- ATP + Uridine => ADP + proton + UMP in the cytosol. Uridine Kinase (ATP:Uridine) (EC 2.7.1.213, 2.7.1.48), encoded by WKY_RS13205 or WP_001295424.1 or (WKY_RS09555 or WP_000808350.1).
- Cytidine + dCTP => CMP + dCDP + proton in the cytosol. cytidine kinase (dCTP:Cytidine) (EC 2.7.1.48), encoded by WKY_RS13205 or (WP_000808350.1 or WKY_RS09555).
- Cytidine + dUTP => CMP + dUDP + proton in the cytosol. cytidine kinase (dUTP:Cytidine) (EC 2.7.1.48), encoded by WKY_RS13205 or (WP_000808350.1 or WKY_RS09555).
- Cytidine + dATP => CMP + dADP + proton in the cytosol. cytidine kinase (dATP:Cytidine) (EC 2.7.1.48), encoded by WKY_RS13205 or (WKY_RS09555 or WP_000808350.1).
- Cytidine + dGTP => CMP + dGDP + proton in the cytosol. cytidine kinase (dGTP:Cytidine) (EC 2.7.1.48), encoded by WKY_RS13205 or (WP_000808350.1 or WKY_RS09555).
- Cytidine + dTTP => CMP + dTDP + proton in the cytosol. cytidine kinase (dTTP:Cytidine) (EC 2.7.1.48), encoded by WKY_RS13205 or (WP_000808350.1 or WKY_RS09555).
- GTP + Uridine => GDP + proton + UMP in the cytosol. uridine kinase (GTP:Uridine) (EC 2.7.1.48), encoded by WKY_RS13205 or WP_001295424.1 or (WP_000808350.1 or WKY_RS09555).
- ITP(3-) + Uridine => proton + IDP(3-) + UMP in the cytosol. uridine kinase (ITP:Uridine) (EC 2.7.1.48), encoded by WKY_RS13205 or WP_001295424.1 or (WKY_RS09555 or WP_000808350.1).
- Uridine + UTP => proton + UDP + UMP in the cytosol. uridine kinase (UTP:Uridine) (EC 2.7.1.48), encoded by WKY_RS13205 or (WKY_RS09555 or WP_000808350.1).
- dCTP + Uridine => dCDP + proton + UMP in the cytosol. uridine kinase (dCTP:Uridine) (EC 2.7.1.48), encoded by WKY_RS13205 or (WKY_RS09555 or WP_000808350.1).
- dUTP + Uridine => dUDP + proton + UMP in the cytosol. uridine kinase (dUTP:Uridine) (EC 2.7.1.48), encoded by WKY_RS13205 or (WP_000808350.1 or WKY_RS09555).
- dATP + Uridine => dADP + proton + UMP in the cytosol. uridine kinase (dATP:Uridine) (EC 2.7.1.48), encoded by WKY_RS13205 or (WP_000808350.1 or WKY_RS09555).
- dGTP + Uridine => dGDP + proton + UMP in the cytosol. uridine kinase (dGTP:Uridine) (EC 2.7.1.48), encoded by WKY_RS13205 or (WKY_RS09555 or WP_000808350.1).
- dTTP + Uridine => dTDP + proton + UMP in the cytosol. uridine kinase (dTTP:Uridine) (EC 2.7.1.48), encoded by WKY_RS13205 or (WP_000808350.1 or WKY_RS09555).
- alpha-D-Ribose 5-phosphate + uracil <=> Water + Pseudouridine 5-phosphate in the cytosol. yUMP synthetase (EC 4.2.1.70), encoded by (WKY_RS11790 and WKY_RS07570) or (WKY_RS12445 and (WKY_RS18325 or WP_000846343.1) and WKY_RS23885 and (WKY_RS10470 or WP_000079114.1) and WKY_RS18080 and WKY_RS17205).